One subsystem of KBase model GCF_000091305.1, a genome-scale metabolic model of Streptomyces scabiei 87.22: 49 reactions and 46 genes.
The model file names no subsystems; reactions are grouped by the subsystem or pathway that their identifiers have in BiGG, VMH, KEGG or MetaCyc, so a group may be only a fragment of its pathway.

1. ATP:CMP phosphotransferase, EC 2.7.4.14, 2.7.4.25
   ATP + CMP + H+ ⇌ ADP + CDP  (cytosol)
   Genes: SCAB_RS34435

2. 2'-Deoxycytidine diphosphate:oxidized-thioredoxin 2'-oxidoreductase, EC 1.17.4.1
   CDP + trdrd → H2O + dCDP + trdox  (cytosol)
   Genes: SCAB_RS14365 or SCAB_RS14360

3. ATP:dCDP phosphotransferase, EC 2.7.4.6
   ATP + dCDP ⇌ ADP + dCTP  (cytosol)
   Genes: SCAB_RS28660

4. dCTP aminohydrolase, EC 3.5.4.13
   H2O + H+ + dCTP → NH3 + dUTP  (cytosol)
   Genes: SCAB_RS20325 and SCAB_RS23230 and SCAB_RS23235

5. ATP:dUDP phosphotransferase, EC 2.7.4.6
   ATP + dUDP ⇌ ADP + dUTP  (cytosol)
   Genes: SCAB_RS28660

6. dUTP nucleotidohydrolase, EC 3.6.1.19, 3.6.1.23
   H2O + dUTP → PPi + 2 H+ + dUMP  (cytosol)
   Genes: SCAB_RS11355

7. ATP:deoxyuridine 5'-phosphotransferase, EC 2.7.1.21
   ATP + Deoxyuridine ⇌ ADP + H+ + dUMP  (cytosol)
   Genes: SCAB_RS11425

8. 2'-Deoxyuridine 5'-monophosphate phosphohydrolase, EC 3.1.3.5
   H2O + dUMP → Phosphate + Deoxyuridine  (cytosol)
   Genes: SCAB_RS23225 and SCAB_RS42110 and SCAB_RS23615

9. deoxyuridine:orthophosphate 2-deoxy-D-ribosyltransferase, EC 2.4.2.1, 2.4.2.23, 2.4.2.3
   Phosphate + Deoxyuridine ⇌ Uracil + deoxyribose-1-phosphate  (cytosol)
   Genes: SCAB_RS16440

10. uracil hydro-lyase (adding D-ribose 5-phosphate;pseudouridine-5'-phosphate-forming), EC 3.2.-.-, 4.2.1.70
   Uracil + ribose-5-phosphate → H2O + Pseudouridine 5'-phosphate  (cytosol)
   Genes: (SCAB_RS11960 and SCAB_RS17370) or (SCAB_RS32545 and SCAB_RS35285 and SCAB_RS34395)

11. UMP:diphosphate phospho-alpha-D-ribosyltransferase, EC 2.4.2.9
   Uracil + PRPP → PPi + H+ + UMP  (cytosol)
   Genes: SCAB_RS22530 and SCAB_RS36020

12. Uridine 5'-monophosphate phosphohydrolase, EC 3.1.3.5
   H2O + UMP → Phosphate + Uridine  (cytosol)
   Genes: SCAB_RS23225 and SCAB_RS42110 and SCAB_RS23615

13. GTP:uridine 5'-phosphotransferase, EC 2.7.1.48
   GTP + Uridine ⇌ GDP + H+ + UMP  (cytosol)
   Genes: SCAB_RS33140

14. ATP:uridine 5'-phosphotransferase, EC 2.7.1.48
   ATP + Uridine ⇌ ADP + H+ + UMP  (cytosol)
   Genes: SCAB_RS33140

15. ITP:uridine 5'-phosphotransferase, EC 2.7.1.48
   ITP + Uridine ⇌ H+ + IDP + UMP  (cytosol)
   Genes: SCAB_RS33140

16. ITP:cytidine 5'-phosphotransferase, EC 2.7.1.48
   ITP + Cytidine ⇌ CMP + H+ + IDP  (cytosol)
   Genes: SCAB_RS34435

17. ATP:UMP phosphotransferase, EC 2.7.4.14, 2.7.4.22, 2.7.4.4
   ATP + H+ + UMP → ADP + UDP  (cytosol)

18. thymidine:phosphate deoxy-alpha-D-ribosyltransferase, EC 2.4.2.2, 2.4.2.4
   Phosphate + Thymidine ⇌ Thymine + deoxyribose-1-phosphate  (cytosol)
   Genes: SCAB_RS16545

19. 5,10-Methylenetetrahydrofolate:dUMP C-methyltransferase, EC 2.1.1.45
   5-10-Methylenetetrahydrofolate + dUMP → dTMP + Dihydrofolate  (cytosol)

20. Thymidylate 5'-phosphohydrolase, EC 3.1.3.35, 3.1.3.5
   H2O + dTMP → Phosphate + Thymidine  (cytosol)
   Genes: SCAB_RS23225 and SCAB_RS42110 and SCAB_RS23615

21. ATP:thymidine 5'-phosphotransferase, EC 2.7.1.21
   ATP + Thymidine ⇌ ADP + H+ + dTMP  (cytosol)
   Genes: SCAB_RS11425

22. ATP:dTMP phosphotransferase, EC 2.7.4.12, 2.7.4.13, 2.7.4.9
   ATP + H+ + dTMP ⇌ ADP + dTDP  (cytosol)
   Genes: SCAB_RS19400 and SCAB_RS19320

23. ATP:dTDP phosphotransferase, EC 2.7.4.6
   ATP + dTDP ⇌ ADP + TTP  (cytosol)
   Genes: SCAB_RS28660

24. ATP:dCMP phosphotransferase, EC 2.7.4.14, 2.7.4.25
   ATP + H+ + dCMP ⇌ ADP + dCDP  (cytosol)
   Genes: SCAB_RS34435

25. NADPH:oxidized-thioredoxin oxidoreductase, EC 1.6.4.5, 1.8.1.9
   NADPH + H+ + trdox ⇌ NADP + trdrd  (cytosol)
   Genes: SCAB_RS03760 and SCAB_RS11280 and SCAB_RS40485 and SCAB_RS21825 and SCAB_RS37675 and SCAB_RS02355 and SCAB_RS29940 and SCAB_RS29960

26. 2'-Deoxyuridine 5'-diphosphate:oxidized-thioredoxin 2'-oxidoreductase, EC 1.17.4.1
   UDP + trdrd → H2O + dUDP + trdox  (cytosol)
   Genes: SCAB_RS14365 or SCAB_RS14360

27. ATP:CDP phosphotransferase, EC 2.7.4.6
   ATP + CDP ⇌ ADP + CTP  (cytosol)
   Genes: SCAB_RS28660

28. UTP:ammonia ligase(ADP-forming), EC 6.3.4.2
   ATP + NH3 + UTP ⇌ ADP + Phosphate + CTP + 2 H+  (cytosol)
   Genes: SCAB_RS34355

29. CTP aminohydrolase, EC 3.5.4.13
   H2O + CTP + H+ → NH3 + UTP  (cytosol)
   Genes: SCAB_RS20325 and SCAB_RS23230 and SCAB_RS23235

30. UTP:L-glutamine amido-ligase (ADP-forming), EC 6.3.4.2
   H2O + ATP + L-Glutamine + UTP → ADP + Phosphate + L-Glutamate + CTP + 2 H+  (cytosol)
   Genes: SCAB_RS34355

31. UTP:cytidine 5'-phosphotransferase, EC 2.7.1.48
   UTP + Cytidine ⇌ UDP + CMP + H+  (cytosol)
   Genes: SCAB_RS33140

32. ATP:UDP phosphotransferase, EC 2.7.4.6
   ATP + UDP ⇌ ADP + UTP  (cytosol)
   Genes: SCAB_RS28660

33. 2'-Deoxycytidine 5'-monophosphate phosphohydrolase, EC 3.1.3.-, 3.1.3.5
   H2O + dCMP → Phosphate + Deoxycytidine  (cytosol)
   Genes: SCAB_RS23225 and SCAB_RS42110 and SCAB_RS23615

34. Deoxycytidine aminohydrolase, EC 3.5.4.14, 3.5.4.5
   H2O + H+ + Deoxycytidine → NH3 + Deoxyuridine  (cytosol)
   Genes: SCAB_RS37925 and SCAB_RS16550

35. Cytosine aminohydrolase, EC 3.5.4.1
   H2O + H+ + Cytosine → NH3 + Uracil  (cytosol)
   Genes: SCAB_RS17730 and SCAB_RS17720 and SCAB_RS18285

36. Orotidine-5'-phosphate:diphosphate phospho-alpha-D-ribosyl-transferase, EC 2.4.2.10
   PRPP + Orotate → PPi + H+ + Orotidylic acid  (cytosol)
   Genes: SCAB_RS20070

37. orotidine-5'-phosphate carboxy-lyase (UMP-forming), EC 4.1.1.23
   H+ + Orotidylic acid → CO2 + UMP  (cytosol)
   Genes: SCAB_RS36055

38. (S)-Dihydroorotate amidohydrolase, EC 3.5.2.3
   H2O + S-Dihydroorotate ⇌ H+ + N-Carbamoyl-L-aspartate  (cytosol)
   Genes: SCAB_RS36030

39. 2',3'-Cyclic CMP 3'-nucleotidohydrolase, EC 3.1.4.16
   H2O + 2',3'-Cyclic CMP → H+ + 3'-CMP  (cytosol)
   Genes: SCAB_RS32895

40. Cytidine-5'-monophosphate phosphohydrolase, EC 3.1.3.5, 3.1.3.91
   H2O + CMP → Phosphate + Cytidine  (cytosol)
   Genes: SCAB_RS23225 and SCAB_RS42110 and SCAB_RS23615

41. GTP:cytidine 5'-phosphotransferase, EC 2.7.1.-, 2.7.1.48
   GTP + Cytidine ⇌ GDP + CMP + H+  (cytosol)
   Genes: SCAB_RS33140

42. ATP:cytidine 5'-phosphotransferase, EC 2.7.1.-, 2.7.1.213, 2.7.1.48
   ATP + Cytidine ⇌ ADP + CMP + H+  (cytosol)
   Genes: SCAB_RS33140

43. Cytidine aminohydrolase, EC 3.5.4.5
   H2O + H+ + Cytidine → NH3 + Uridine  (cytosol)
   Genes: SCAB_RS37925 and SCAB_RS16550

44. 2',3'-Cyclic UMP 3'-nucleotidohydrolase, EC 3.1.4.16
   H2O + 2',3'-Cyclic UMP → H+ + 3'-UMP  (cytosol)
   Genes: SCAB_RS32895

45. 5-Methylcytosine aminohydrolase, EC 3.5.4.1
   H2O + H+ + 5-Methylcytosine → NH3 + Thymine  (cytosol)
   Genes: SCAB_RS17730 and SCAB_RS17720 and SCAB_RS18285

46. hydrogen-carbonate:L-glutamine amido-ligase (ADP-forming, carbamate-phosphorylating), EC 6.3.5.5
   H2O + 2 ATP + L-Glutamine + H2CO3 → 2 ADP + Phosphate + L-Glutamate + 2 H+ + Carbamoylphosphate  (cytosol)
   Genes: SCAB_RS36040 and SCAB_RS36045

47. Carbamoyl-phosphate:L-aspartate carbamoyltransferase, EC 2.1.3.2
   L-Aspartate + Carbamoylphosphate → Phosphate + H+ + N-Carbamoyl-L-aspartate  (cytosol)
   Genes: SCAB_RS36025

48. 5,6-Dihydrouracil amidohydrolase, EC 3.5.2.2
   H2O + Hydrouracil → H+ + 3-Ureidopropanoate  (cytosol)
   Genes: SCAB_RS08510

49. 5,6-Dihydrothymine amidohydrolase, EC 3.5.2.2
   H2O + Dihydrothymine → H+ + 3-Ureidoisobutyrate  (cytosol)
   Genes: SCAB_RS08510

Subsystem: Pyrimidine metabolism